One subsystem of iCfel (maureencarey/paradigm), a genome-scale metabolic model of an organism or community that the file does not name: 4 reactions.
The model file names no subsystems; reactions are grouped by the subsystem or pathway that their identifiers have in BiGG, VMH, KEGG or MetaCyc, so a group may be only a fragment of its pathway.

reaction | equation | compartment | EC | gene rule | PMID
Aspartyl-tRNA(Asn) amidotransferase | L-Aspartyl-tRNA(Asn) + ATP + L-Glutamine + H2O => ADP + L-Asparaginyl-tRNA(Asn) + L-Glutamate + H+ + Phosphate | cytoplasm | 6.3.5.6 | - | -
Aspartate transaminase | 2-Oxoglutarate + L-Aspartate => L-Glutamate + Oxaloacetate | cytoplasm | 2.6.1.1 | - | -
E L-alanine-alpha-keto acid aminotransferase | L-Alanine + Oxaloacetate => L-Aspartate + Pyruvate | cytoplasm | 2.6.1.12 | - | -
Asparagine synthetase | L-Aspartate + ATP + Ammonium => AMP + L-Asparagine + H+ + Diphosphate | cytoplasm | 6.3.1.1, 6.3.5.4 | - | -

Subsystem: Alanine and Aspartate Metabolism